A KEGG organism pathway
Organism: Shewanella sp. MR-7 (Prokaryotes > Bacteria > other Gammaproteobacteria > Shewanella)
Derived from the reference map by orthology, which does not show that the pathway is active here.
Only part of this genome's gene assignments is listed here.

## Reaction sequence 1
(1) GTP => 2,5-Diamino-6-(5-phospho-D-ribosylamino)pyrimidin-4(3H)-one. GTP + 4 H2O <=> Formate + 2,5-Diamino-6-(5-phospho-D-ribosylamino)pyrimidin-4(3H)-one + 2 Orthophosphate (R00425, EC 3.5.4.25). Catalysed by GTP cyclohydrolase II: Shewmr7_2508; 3,4-dihydroxy 2-butanone 4-phosphate synthase / GTP cyclohydrolase II: Shewmr7_1164.
(2) 2,5-Diamino-6-(5-phospho-D-ribosylamino)pyrimidin-4(3H)-one => 5-Amino-6-(5'-phosphoribosylamino)uracil. 2,5-Diamino-6-(5-phospho-D-ribosylamino)pyrimidin-4(3H)-one + H2O <=> 5-Amino-6-(5'-phosphoribosylamino)uracil + Ammonia (R03459, EC 3.5.4.26). Catalysed by diaminohydroxyphosphoribosylaminopyrimidine deaminase / 5-amino-6-(5-phosphoribosylamino)uracil reductase: Shewmr7_1162.
(3) 5-Amino-6-(5'-phosphoribosylamino)uracil => 5-Amino-6-(5'-phospho-D-ribitylamino)uracil. 5-Amino-6-(5'-phospho-D-ribitylamino)uracil + NADP+ <=> 5-Amino-6-(5'-phosphoribosylamino)uracil + NADPH + H+ (R03458, EC 1.1.1.193). Catalysed by diaminohydroxyphosphoribosylaminopyrimidine deaminase / 5-amino-6-(5-phosphoribosylamino)uracil reductase: Shewmr7_1162.
(4) 5-Amino-6-(5'-phospho-D-ribitylamino)uracil => 5-Amino-6-(1-D-ribitylamino)uracil. 5-Amino-6-(5'-phospho-D-ribitylamino)uracil + H2O <=> 5-Amino-6-(1-D-ribitylamino)uracil + Orthophosphate (R07280, EC 3.1.3.104). Catalysed by FMN hydrolase / 5-amino-6-(5-phospho-D-ribitylamino)uracil phosphatase: Shewmr7_3630.
(5) New starting compound: D-Ribulose 5-phosphate => L-3,4-Dihydroxybutan-2-one 4-phosphate. D-Ribulose 5-phosphate <=> L-3,4-Dihydroxybutan-2-one 4-phosphate + Formate (R07281, EC 4.1.99.12). Catalysed by 3,4-dihydroxy 2-butanone 4-phosphate synthase: Shewmr7_0129; 3,4-dihydroxy 2-butanone 4-phosphate synthase / GTP cyclohydrolase II: Shewmr7_1164.
(6) 5-Amino-6-(1-D-ribitylamino)uracil + L-3,4-Dihydroxybutan-2-one 4-phosphate => 6,7-Dimethyl-8-(D-ribityl)lumazine. 5-Amino-6-(1-D-ribitylamino)uracil + L-3,4-Dihydroxybutan-2-one 4-phosphate <=> 6,7-Dimethyl-8-(D-ribityl)lumazine + 2 H2O + Orthophosphate (R04457, EC 2.5.1.78). Catalysed by 6,7-dimethyl-8-ribityllumazine synthase: Shewmr7_1165.
(7) 6,7-Dimethyl-8-(D-ribityl)lumazine => Riboflavin. 2 6,7-Dimethyl-8-(D-ribityl)lumazine <=> Riboflavin + 5-Amino-6-(1-D-ribitylamino)uracil (R00066, EC 2.5.1.9). Catalysed by riboflavin synthase: Shewmr7_1163, Shewmr7_2024.
(8) Riboflavin => FMN. ATP + Riboflavin <=> ADP + FMN (R00549, EC 2.7.1.26). Catalysed by riboflavin kinase / FMN adenylyltransferase: Shewmr7_3040.
(9) FMN => FAD. ATP + FMN <=> Diphosphate + FAD (R00161, EC 2.7.7.2). Catalysed by riboflavin kinase / FMN adenylyltransferase: Shewmr7_3040.

## Further reactions
- FMN => Riboflavin. FMN + H2O <=> Riboflavin + Orthophosphate (R00548, EC 3.1.3.102). Catalysed by FMN hydrolase / 5-amino-6-(5-phospho-D-ribitylamino)uracil phosphatase: Shewmr7_3630.
- Riboflavin => Reduced riboflavin. Reduced riboflavin + NADP+ <=> Riboflavin + NADPH + H+ (R05707, EC 1.5.1.41). Catalysed by NAD(P)H-flavin reductase: Shewmr7_3526.
- FMN => Reduced FMN. Reduced FMN + NAD+ <=> FMN + NADH + H+ (R05705, EC 1.5.1.41). Catalysed by NAD(P)H-flavin reductase: Shewmr7_3526.
- Dimethylallyl phosphate + Reduced FMN => Prenylated FMNH2. Dimethylallyl phosphate + Reduced FMN <=> Prenylated FMNH2 + Orthophosphate (R11225, EC 2.5.1.129). Catalysed by flavin prenyltransferase: Shewmr7_0821.
- Riboflavin => Reduced riboflavin. Reduced riboflavin + NAD+ <=> Riboflavin + NADH + H+ (R09750, EC 1.5.1.41). Catalysed by NAD(P)H-flavin reductase: Shewmr7_3526.
- Dimethylallyl diphosphate => Dimethylallyl phosphate. Dimethylallyl diphosphate + H2O <=> Dimethylallyl phosphate + Orthophosphate (R12896, EC 3.6.1.-). Catalysed by ADP-ribose diphosphatase: Shewmr7_0754.

This pathway is Riboflavin metabolism - Shewanella sp. MR-7.
KEGG pathway shm00740
Class: Metabolism > Metabolism of cofactors and vitamins

## Modules complete in this genome
- Riboflavin biosynthesis, plants and bacteria, GTP => riboflavin/FMN/FAD (M00125)
